Xylene degradation in Limosilactobacillus gastricus DSM 16045
Subsystem of 1423749.3 (emmamglass/ProbioticsAndWomensHealth), a genome-scale metabolic model of Limosilactobacillus gastricus DSM 16045. It holds 6 reactions and 3 genes.
The model file names no subsystems; reactions are grouped by the subsystem or pathway that their identifiers have in BiGG, VMH, KEGG or MetaCyc, so a group may be only a fragment of its pathway.
Identifiers like lre:Lreu_1066 are KEGG genes, often of other species, which seem to stand in for this genome's matching genes.

reaction | equation | compartment | EC | gene rule | PMID
rxn03690_c: 2-Hydroxy-5-Methyl-Cis,Cis-Muconate 2-Oxo-5-Methyl-Cis-Muconate Isomerase | 2-Hydroxy-5-methyl-cis,cis-muconate ⇌ 2-Oxo-5-methyl-cis-muconate | cytosol | 5.3.2.- | lre:Lreu_1066 | -
rxn03607_c: 4-Methylcatechol:oxygen 2,3-oxidoreductase(decyclizing) | 4-Methylcatechol + O2 → 2-Hydroxy-5-methyl-cis,cis-muconic semialdehyde + H+ | cytosol | 1.13.11.2 | mmai:sS8_2508 | -
rxn02861_c: 3-Methylcatechol:oxygen 2,3-oxidoreductase(decyclizing) | 3-Methylcatechol + O2 → 2-Hydroxy-6-oxo-hept-2,4-dienoate + H+ | cytosol | 1.13.11.2 | mmai:sS8_2508 | -
rxn03594_c: 4-Methylbenzyl alcohol:NAD+ oxidoreductase | 4-Tolylcarbinol + NAD ⇌ p-Tolualdehyde + NADH + H+ | cytosol | 1.1.1.90 | lkf:DNL43_05635 | -
rxn03650_c: rxn03650 | 2-Methylbenzyl alcohol + NAD ⇌ o-Tolualdehyde + NADH + H+ | cytosol | 1.1.1.90 | lkf:DNL43_05635 | -
rxn03649_c: Benzyl alcohol dehydrogenase | 3-methylbenzylalcohol + NAD ⇌ m-Tolualdehyde + NADH + H+ | cytosol | 1.1.1.90 | lkf:DNL43_05635 | -